Glycolysis / Gluconeogenesis in Fervidobacterium thailandensis FC2004
Subsystem of EMBL GEMs Fervidobacterium thailandensis FC2004, a genome-scale metabolic model of Fervidobacterium thailandensis FC2004. It holds 18 reactions and 20 genes.
The model file names no subsystems; reactions are grouped by the subsystem or pathway that their identifiers have in BiGG, VMH, KEGG or MetaCyc, so a group may be only a fragment of its pathway.

reaction | equation | compartment | EC | gene rule | PMID
Enolase | D-Glycerate 2-phosphate <-> H2O + Phosphoenolpyruvate | cytosol | 4.2.1.11 | WP_069292469.1 | -
Pyruvate kinase | ADP + H+ + Phosphoenolpyruvate -> ATP + Pyruvate | cytosol | 2.7.1.40 | WP_069293250.1 | -
Glucose 6 phosphate isomerase | Beta D glucose 6 phosphate <-> D-Fructose 6-phosphate | cytosol | 5.3.1.9 | - | -
Fructose 6-phosphate aldolase | D-Fructose 6-phosphate <-> Dihydroxyacetone + Glyceraldehyde 3-phosphate | cytosol | 4.1.2 | - | -
Fructose-bisphosphate aldolase | D-Fructose 1,6-bisphosphate <-> Dihydroxyacetone phosphate + Glyceraldehyde 3-phosphate | cytosol | 4.1.2.13 | WP_069293074.1 | -
Triose-phosphate isomerase | Dihydroxyacetone phosphate <-> Glyceraldehyde 3-phosphate | cytosol | 5.3.1.1 | WP_069292900.1 | -
Glyceraldehyde-3-phosphate dehydrogenase | Glyceraldehyde 3-phosphate + NAD+ + Phosphate <-> 3-Phospho-D-glyceroyl phosphate + H+ + NADH | cytosol | 1.2.1.59 | WP_069292899.1 | -
Phosphoglycerate kinase | 3-Phospho-D-glycerate + ATP <-> 3-Phospho-D-glyceroyl phosphate + ADP | cytosol | 2.7.2.3 | WP_069292900.1 | -
Phosphofructokinase | ATP + D-Fructose 6-phosphate -> ADP + D-Fructose 1,6-bisphosphate + H+ | cytosol | 2.7.1.11 | WP_069292279.1 or WP_069292530.1 or WP_069293037.1 or WP_069293443.1 or (WP_069292530.1 and WP_069293443.1) | -
Fructose-bisphosphatase | D-Fructose 1,6-bisphosphate + H2O -> D-Fructose 6-phosphate + Phosphate | cytosol | 3.1.3.11 | WP_069293713.1 | -
Glucose-6-phosphate isomerase | D-Glucose 6-phosphate <-> D-Fructose 6-phosphate | cytosol | 5.3.1.9 | WP_069292295.1 | -
Hexokinase (D-glucose:ATP) | ATP + D-Glucose -> ADP + D-Glucose 6-phosphate + H+ | cytosol | 2.7.1.2 | WP_069292458.1 or WP_069292781.1 or WP_069293087.1 | -
Phosphoglycerate mutase | D-Glycerate 2-phosphate <-> 3-Phospho-D-glycerate | cytosol | 5.4.2.12 | WP_069292755.1 or WP_069292772.1 | -
1,4-alpha-glucan branching enzyme (glycogen -> bglycogen) | Glycogen -> Branching glycogen | cytosol | 2.4.1.18 | - | -
Glycogen phosphorylase | Branching glycogen + Phosphate -> D-Glucose 1-phosphate | cytosol | 2.4.1.1 | WP_069292786.1 | -
Glucose-1-phosphate adenylyltransferase | ATP + D-Glucose 1-phosphate + H+ -> ADPglucose + Diphosphate | cytosol | 2.7.7.27 | WP_069292182.1 or WP_069292357.1 | -
Glycogen synthase (ADPGlc) | ADPglucose -> ADP + Glycogen + H+ | cytosol | 2.4.1.21 | WP_069293649.1 | -
Glycogen phosphorylase | Glycogen + Phosphate -> D-Glucose 1-phosphate | cytosol | - | WP_069292786.1 | -